Oxidative phosphorylation - Leptospirillum ferriphilum YSK
KEGG pathway lfp00190
Organism: Leptospirillum ferriphilum YSK (Prokaryotes > Bacteria > Nitrospirota > Leptospirillum)
Derived from the reference map by orthology, which does not show that the pathway is active here.
Class: Metabolism > Energy metabolism

## Reactions
* Ubiquinone + NADH + H+ => Ubiquinol + NAD+. Ubiquinone + NADH + H+ + 4 H+ <=> Ubiquinol + NAD+ + 4 H+ (R11945, EC 7.1.1.2). Catalysed by NADH-quinone oxidoreductase subunit A: Y981_04080; NADH-quinone oxidoreductase subunit B: Y981_04085.

## Other genes on the map
* Y981_04090: NADH-quinone oxidoreductase subunit

## Modules complete in this genome
* Cytochrome bd ubiquinol oxidase (M00153)
